CoA synthesis in Corynebacterium tuberculostearicum SK141
Subsystem of AGORA 1.03 Corynebacterium tuberculostearicum SK141, a genome-scale metabolic model of Corynebacterium tuberculostearicum SK141. It holds 12 reactions and 9 genes.

- apoprotein + CoA => acyl carrier protein + H+ + adenosine 3,5-bismonophosphate(4-) in the cytosol. acyl-carrier protein synthase (EC 2.7.8.7), encoded by unknown gene.
- ATP + pantetheine <=> ADP + H+ + Pantetheine 4-phosphate in the cytosol. ATP:Pantothenate 4-Phosphotransferase, encoded by g.2253.peg.1792.
- ATP + H+ + Pantetheine 4-phosphate => Dephospho-CoA + Diphosphate in the cytosol. Phosphopantetheine Adenylyltransferase (Ec 2.7.7.3), encoded by 553206.4.peg.922.
- ATP + Dephospho-CoA => ADP + CoA + H+ in the cytosol. Dephospho Coenzyme A Kinase (EC 2.7.1.24), encoded by 553206.4.peg.934.
- 2-Dehydropantoate <=> 3-methyl-2-oxobutanoate + formaldehyde in the cytosol. 2 dehydropantoate formaldehyde lyase 3 methyl 2 oxobutanoate forming, encoded by g.2253.peg.721.
- 3-methyl-2-oxobutanoate + H2O + 5,10-Methylenetetrahydrofolate => 2-Dehydropantoate + 5,6,7,8-Tetrahydrofolate in the cytosol. 3-methyl-2-oxobutanoate hydroxymethyltransferase (EC 2.1.2.11), encoded by g.2253.peg.721.
- 2-Dehydropantoate + H+ + NADPH <=> NADP+ + (R)-Pantoate in the cytosol. 2 dehydropantoate 2 reductase, encoded by g.2253.peg.2056.
- beta-alanine + ATP + (R)-Pantoate => AMP + H+ + (R)-Pantothenate + Diphosphate in the cytosol. pantothenate synthase (EC 6.3.2.1), encoded by 553206.4.peg.2109.
- ATP + (R)-Pantothenate => D-4-Phosphopantothenate + ADP + H+ in the cytosol. Pantothenate Kinase (EC 2.7.1.33), encoded by 553206.4.peg.699.
- D-4-Phosphopantothenate + ATP + L-cysteine => N-((R)-4-Phosphopantothenoyl)-L-cysteine + AMP + H+ + Diphosphate in the cytosol. Phosphopantothenate-Cysteine Ligase (EC 6.3.2, 6.3.2.5), encoded by 553206.4.peg.1328.
- N-((R)-4-Phosphopantothenoyl)-L-cysteine + H+ => CO2 + Pantetheine 4-phosphate in the cytosol. Phosphopantothenoylcysteine Decarboxylase (EC 4.1.1.36), encoded by 553206.4.peg.1328.
- D-4-Phosphopantothenate + CTP + L-cysteine => N-((R)-4-Phosphopantothenoyl)-L-cysteine + CMP + H+ + Diphosphate in the cytosol. (R)-4-Phosphopantothenate:L-Cysteine Ligase Ec:6.3.2.5, encoded by g.2253.peg.563.

Genes: g.2253.peg.721, 553206.4.peg.934, g.2253.peg.2056, 553206.4.peg.2109, 553206.4.peg.699, 553206.4.peg.1328, 553206.4.peg.922, g.2253.peg.1792, g.2253.peg.563